# Cardiolipin Biosynthesis CL(20:5(5Z,8Z,11Z,14Z,17Z)/20:2(11Z,14Z)/20:4(5Z,8Z,11Z,14Z)/18:1(9Z)) (SMP0247288)

Organism: Homo sapiens
Category: Metabolite Pathway / Metabolic

## Description
Cardiolipin (CL) is an important component of the inner mitochondrial membrane where it constitutes about 20% of the total lipid composition. It is essential for the optimal function of numerous enzymes that are involved in mitochondrial energy metabolism (Wikipedia). Cardiolipin biosynthesis occurs mainly in the mitochondria, but there also exists an alternative synthesis route for CDP-diacylglycerol that takes place in the endoplasmic reticulum. This second route may supplement this pathway. All membrane-localized enzymes are coloured dark green in the image. First, dihydroxyacetone phosphate (or glycerone phosphate) from glycolysis is used by the cytosolic enzyme glycerol-3-phosphate dehydrogenase [NAD(+)] to synthesize sn-glycerol 3-phosphate. Second, the mitochondrial outer membrane enzyme glycerol-3-phosphate acyltransferase esterifies an acyl-group to the sn-1 position of sn-glycerol 3-phosphate to form 1-acyl-sn-glycerol 3-phosphate (lysophosphatidic acid or LPA). Third, the enzyme 1-acyl-sn-glycerol-3-phosphate acyltransferase converts LPA into phosphatidic acid (PA or 1,2-diacyl-sn-glycerol 3-phosphate) by esterifying an acyl-group to the sn-2 position of the glycerol backbone. PA is then transferred to the inner mitochondrial membrane to continue cardiolipin synthesis. Fourth, magnesium-dependent phosphatidate cytidylyltransferase catalyzes the conversion of PA into CDP-diacylglycerol. Fifth, CDP-diacylglycerol--glycerol-3-phosphate 3-phosphatidyltransferase synthesizes phosphatidylglycerophosphate (PGP). Sixth, phosphatidylglycerophosphatase and protein-tyrosine phosphatase dephosphorylates PGP to form phosphatidylglycerol (PG). Last, cardiolipin synthase catalyzes the synthesis of cardiolipin by transferring a phosphatidyl group from a second CDP-diacylglycerol to PG. It requires a divalent metal cation cofactor.

## Proteins
Glycerol-3-phosphate dehydrogenase [NAD(+)], cytoplasmic (GPD1, P21695); 1-Acyl-sn-glycerol-3-phosphate acyltransferase epsilon (AGPAT5, Q9NUQ2); Phosphatidate cytidylyltransferase 2 (CDS2, O95674); CDP-diacylglycerol--glycerol-3-phosphate 3-phosphatidyltransferase, mitochondrial (PGS1, Q32NB8); Phosphatidylglycerophosphatase and protein-tyrosine phosphatase 1 (PTPMT1, Q8WUK0); Cardiolipin synthase (CRLS1, Q9UJA2); Glycerol-3-phosphate acyltransferase

## Genes in the diagram
GPAM

## Metabolites
CDP-DG(20:4(5Z,8Z,11Z,14Z)/18:1(9Z)); Coenzyme A; Cytidine monophosphate; Cytidine triphosphate; Dihydroxyacetone phosphate; Eicosadienoyl-CoA; Eicosapentaenoyl-CoA; Glycerol 3-phosphate; Hydrogen Ion; LysoPA(20:5(5Z,8Z,11Z,14Z,17Z)/0:0); NAD; NADH; PA(20:5(5Z,8Z,11Z,14Z,17Z)/20:2(11Z,14Z)); PG(16:0/16:0); Phosphate; Pyrophosphate; Water

## Reactions among these elements
1. Dihydroxyacetone phosphate + NADH => Glycerol 3-phosphate + NAD; enzyme: Glycerol-3-phosphate dehydrogenase [NAD(+)], cytoplasmic (GPD1)
2. Eicosapentaenoyl-CoA + Glycerol 3-phosphate => Coenzyme A + LysoPA(20:5(5Z,8Z,11Z,14Z,17Z)/0:0); enzyme: Glycerol-3-phosphate acyltransferase (GPAM)

## References
PMID 16678169, PMID 21173190, PMID 22409430, PMID 16460752, PMID 24549054, PMID 7772607, PMID 14702039, PMID 17974005